AGORA2 Helicobacter pylori UM018: ROS detoxification
Organism: Helicobacter pylori UM018
3 reactions and 7 genes.
Reactions are grouped by the subsystem they have in other AGORA2 strains.

reaction | equation | compartment | EC | gene rule | PMID
SPODM: Superoxide Dismutase | 2 H+ + 2 superoxide -> Hydrogen peroxide + O2 | cytoplasm | 1.15.1.1 | H264_RS0107455 | -
THIORDXi: hydrogen peroxide reductase (thioredoxin) | Hydrogen peroxide + Reduced thioredoxin -> 2 H2O + Oxidized thioredoxin | cytoplasm | 1.11.1.7 | H264_RS0104855 or H264_RS0106495 | -
r0010: Hydrogen-Peroxide:Hydrogen-Peroxide Oxidoreductase Ec:1.11.1.6 | 2 Hydrogen peroxide -> 2 H2O + O2 | cytoplasm | 1.11.1.6 | WP_021305312.1 or H264_RS0104235 or H264_RS0104220 or WP_000719518.1 or WP_021305312.1 or H264_RS0104235 or H264_RS0104220 or WP_000719518.1 | -